pelargonidin_model (AndrasHartmann/OptPipe), a genome-scale metabolic model of an organism or community that the file does not name: subsystems with one or two reactions

Unassigned
1. HCO3 equilibration reaction (HCO3E), EC 4.2.1.1
   H2O + CO2 <=> H+ + Bicarbonate  (cytoplasm)
   Genes: b0339 or b0126
2. mt
   ATP C10H12N5O13P3 + H2O => 3 H+ + ADP C10H12N5O10P2 + Phosphate  (cytoplasm)
   Genes: maintenance

Glyoxylate Metabolism
1. glxK
   ATP C10H12N5O13P3 + glyc_R <=> H+ + ADP C10H12N5O10P2 + 3-Phospho-D-glycerate  (cytoplasm)
   Genes: glxK Closed in the default model.

Organic acid
1. cadA
   acn <=> CO2 + itn  (cytoplasm)
   Genes: cadA Closed in the default model.

Leakage
1. leakage
   H+ [cytoplasm] => H+ [extracellular] Closed in the default model.

slipe
1. slipe
   H+ [extracellular] => H+ [cytoplasm] Closed in the default model.